SRR9274778.asm1 (Gibbons-Lab/2021_microbiome_course_data): Reactions with no subsystem
Organism: an organism or community that the file does not name
47 reactions and 34 genes.

- Nicotinamide adenine dinucleotide - reduced + Phenylacetaldehyde <=> Nicotinamide adenine dinucleotide + Phenylethyl alcohol in the cytosol. Aryl alcohol dehydrogenase, encoded by k141_122_12.
- 3'-Phosphoadenylylselenate + Reduced thioredoxin => 2 H+ + Adenosine 3',5'-bisphosphate + Selenite + Oxidized thioredoxin in the cytosol. Phosphoadenylyl selenate reductase  thioredoxin, encoded by k141_131_206 or k141_82_88 or k141_90_29.
- 5-amino-1-(5-phospho-D-ribosyl)imidazole + S-Adenosyl-L-methionine => 4-Amino-2-methyl-5-phosphomethylpyrimidine + Carbon monoxide + 5'-Deoxyadenosine + Formate + H+ + L-Methionine in the cytosol. Phosphomethylpyrimidine synthase, encoded by k141_146_25.
- 4-Amino-2-methyl-5-phosphomethylpyrimidine + ATP => 2-Methyl-4-amino-5-hydroxymethylpyrimidine diphosphate + ADP + H+ in the cytosol. 4-amino-5-hydroxymethyl-2-methylpyrimidine 5-phosphotransferase (ATP), no gene assigned.
- 0.000223 10-Formyltetrahydrofolate + 0.513689 L-Alanine + 0.000223 S-Adenosyl-L-methionine + 0.295792 L-Arginine + 0.241055 L-Asparagine + 0.241055 L-Aspartate + 54.1248 ATP + 0.005205 Calcium + 0.005205 Chloride + 0.000576 Coenzyme A + 0.0001 Co2+ + 0.133508 CTP + 0.000709 Copper + 0.09158 L-Cysteine + 0.026166 DATP + 0.027017 DCTP + 0.027017 DGTP + 0.026166 DTTP + 0.000223 Flavin adenine dinucleotide oxidized + 0.006715 Fe2+ + 0.007808 Iron (Fe3+) + 0.26316 L-Glutamine + 0.26316 L-Glutamate + 0.612638 Glycine + 0.215096 GTP + 48.6015 H2O + 0.094738 L-Histidine + 0.290529 L-Isoleucine + 0.195193 Potassium + 0.450531 L-Leucine + 0.343161 L-Lysine + 0.153686 L-Methionine + 0.008675 Magnesium + 0.000223 5,10-Methylenetetrahydrofolate + 0.000691 Manganese + 0.0001 Menaquinol 8 + 0.001831 Nicotinamide adenine dinucleotide + 0.000447 Nicotinamide adenine dinucleotide phosphate + 0.185265 L-Phenylalanine + 0.221055 L-Proline + 0.000223 Pyridoxal 5'-phosphate + 0.000223 Riboflavin C17H20N4O6 + 0.215792 L-Serine + 0.004338 Sulfate + 0.000223 5,6,7,8-Tetrahydrofolate + 0.000223 Thiamine diphosphate + 0.253687 L-Threonine + 0.056843 L-Tryptophan + 0.137896 L-Tyrosine + 0.1 Undecaprenyl-diphospho-N-acetylmuramoyl-(N-acetylglucosamine)-L-ala-D-glu-meso-2,6-diaminopimeloyl-D-ala-D-ala + 0.144104 UTP + 0.423162 L-Valine + 0.000341 Zinc => 53.95 ADP + 53.95 H+ + 53.9457 Phosphate + 0.773903 Diphosphate in the cytosol. Biomass reaction, no gene assigned.
- Ethanol + Pyrroloquinoline-quinone => Acetaldehyde + Reduced pyrroloquinoline-quinone in the periplasm. Alcohol dehydrogenase  forward rxn  ethanol   acetaldehyde, encoded by k141_79_123.
- Chorismate + Ammonia => Anthranilate + H2O + Pyruvate in the cytosol. Anthranilate synthase (NH3), encoded by k141_21_32 and k141_21_33.
- 2 H+ + Pyruvate + Thiamine diphosphate => 2-(alpha-Hydroxyethyl)thiamine diphosphate + CO2 in the cytosol. Pyruvate acetaldehydetransferase (decarboxylating), encoded by k141_144_93.
- 2-(alpha-Hydroxyethyl)thiamine diphosphate + 2-Oxobutanoate => (S)-2-Aceto-2-hydroxybutanoate + H+ + Thiamine diphosphate in the cytosol. 2-aceto-2-hydroxybutanoate synthase, encoded by k141_144_93.
- 2-(alpha-Hydroxyethyl)thiamine diphosphate + Pyruvate => (S)-2-Acetolactate + H+ + Thiamine diphosphate in the cytosol. Acetolactate synthase, encoded by k141_144_93.
- 2 H+ + Nicotinamide adenine dinucleotide - reduced + Ammonia + Pyruvate => L-Alanine + H2O + Nicotinamide adenine dinucleotide in the cytosol. L-alanine dehydrogenase, encoded by k141_133_35.
- L-Aspartate + H2O + O2 => Hydrogen peroxide + H+ + Ammonia + Oxaloacetate in the cytosol. L-aspartate oxidase (deaminating; oxaloacetate), encoded by k141_221_229.
- ATP + Ammonia + UTP => ADP + CTP + H+ + Phosphate in the cytosol. CTP synthase (NH3), encoded by k141_136_6.
- 2 5 Diamino 6 hydroxy 4 5 phosphoribosylamino pyrimidine + H2O => 5-Amino-6-(5'-phosphoribosylamino)uracil + Ammonia in the cytosol. Diaminohydroxyphosphoribosylaminopyrimidine deaminase, encoded by k141_221_9.
- N2-Formyl-N1-(5-phospho-D-ribosyl)glycinamide + 2 H+ + 5,6,7,8-Tetrahydrofolate => N1-(5-Phospho-D-ribosyl)glycinamide + H2O + 5,10-Methenyltetrahydrofolate in the cytosol. FGFT, encoded by k141_194_154.
- Flavodoxin (oxidized) - obsolete + H+ + Nicotinamide adenine dinucleotide phosphate - reduced => Flavodoxin (reduced) - obsolete + Nicotinamide adenine dinucleotide phosphate in the cytosol. Flavodoxin reductase (NADPH) (EC 1.19.1.1), encoded by k141_157_12.
- D-Galactose <=> Alpha D galactose in the cytosol. Aldose 1 epimerase, encoded by k141_114_128.
- Alpha D galactose + ATP => ADP + Alpha-D-Galactose 1-phosphate + H+ in the cytosol. Galactokinase, encoded by k141_114_126.
- ATP + L-Glutamate + Ammonia => ADP + L-Glutamine + Phosphate in the cytosol. Glutamine synthetase, encoded by k141_116_1 or k141_217_57.
- ATP + L-Glutamate + TRNA (Glu) => AMP + L-Glutamyl-tRNA(Glu) + Diphosphate in the cytosol. Glutamyl tRNA synthetase, encoded by k141_166_11.
- Glutaredoxin (oxidized) + 2 Reduced glutathione => Glutaredoxin (reduced) + Oxidized glutathione in the cytosol. Glutaredoxin reductase (EC 1.8.4.2), no gene assigned.
- L-Histidinol + Nicotinamide adenine dinucleotide => 2 H+ + L-Histidinal + Nicotinamide adenine dinucleotide - reduced in the cytosol. Histidinol dehydrogenase, encoded by k141_90_22.
- H2O + L-Histidinal + Nicotinamide adenine dinucleotide => H+ + L-Histidine + Nicotinamide adenine dinucleotide - reduced in the cytosol. Histidinal dehydrogenase, encoded by k141_90_22.
- 2-C-methyl-D-erythritol 2,4-cyclodiphosphate + 2 Reduced ferredoxin + H+ => 2 Oxidized ferredoxin + 1-hydroxy-2-methyl-2-(E)-butenyl 4-diphosphate + H2O in the cytosol. 2C-methyl-D-erythritol 2,4 cyclodiphosphate dehydratase (FRDX), encoded by k141_88_16.
- Hydrogen peroxide + H+ + Nicotinamide adenine dinucleotide - reduced => 2 H2O + Nicotinamide adenine dinucleotide in the cytosol. NADH peroxidase (EC 1.11.1.1), encoded by k141_90_132 or (k141_162_63 and k141_162_64).
- H+ + Nicotinamide adenine dinucleotide - reduced + O2 => Hydrogen peroxide + Nicotinamide adenine dinucleotide in the cytosol. NADH oxidase (EC 1.6.3.1, 1.6.3.3), encoded by k141_90_132.
- H+ + O-Succinylbenzoyl-CoA => 1,4-Dihydroxy-2-naphthoyl-CoA + H2O in the cytosol. Naphthoate synthase a, encoded by k141_90_127.
- 1,4-Dihydroxy-2-naphthoyl-CoA + H2O => Coenzyme A + 1,4-Dihydroxy-2-naphthoate + H+ in the cytosol. Naphthoate synthase b, no gene assigned.
- 1,4-Dihydroxy-2-naphthoate + Nicotinamide adenine dinucleotide + All-trans-Octaprenyl diphosphate => 2-Demethylmenaquinone 8 + CO2 + Nicotinamide adenine dinucleotide - reduced + Diphosphate in the cytosol. 1 4 dihydroxy 2 naphthoate octaprenyltransferase, no gene assigned.
- Nicotinamide adenine dinucleotide + O-Phospho-4-hydroxy-L-threonine => 2-Amino-3-oxo-4-phosphonooxybutyrate + H+ + Nicotinamide adenine dinucleotide - reduced in the cytosol. Pyrodoxine-5-phosphate synthase a, encoded by k141_83_16.
- 2-Amino-3-oxo-4-phosphonooxybutyrate + H+ => 3-Amino-2-oxopropyl phosphate + CO2 in the cytosol. Pyrodoxine-5-phosphate synthase b, no gene assigned.
- 3-Amino-2-oxopropyl phosphate + 1-deoxy-D-xylulose 5-phosphate <=> 2 H2O + H+ + Pyridoxine 5'-phosphate + Phosphate in the cytosol. Pyrodoxine-5-phosphate synthase c, encoded by k141_161_20.
- Farnesyl diphosphate + 4 Isopentenyl diphosphate => All-trans-Heptaprenyl diphosphate + 4 Diphosphate in the cytosol. Prenyl transferase, encoded by k141_35_30.
- L-Threonine => 2-Oxobutanoate + H+ + Ammonia in the cytosol. L-threonine deaminase, encoded by k141_147_48.
- C'-(3-Indolyl)-glycerol 3-phosphate => Glyceraldehyde 3-phosphate + Indole in the cytosol. Tryptophan synthase, encoded by k141_21_28 and k141_21_34.
- Indole + L-Serine <=> H2O + L-Tryptophan in the cytosol. Tryptophan synthase, encoded by k141_21_28 and k141_21_34.
- Indolepyruvate + L-Phenylalanine <=> Phenylpyruvate + L-Tryptophan in the cytosol. Aromatic amino acid aminotransferase phenylalanine, encoded by k141_115_21.
- 4-Methyl-2-oxopentanoate + L-Phenylalanine <=> L-Leucine + Phenylpyruvate in the cytosol. Aromatic amino acid aminotransferase phenylalanine, encoded by k141_115_21.
- 4-Methyl-2-oxopentanoate + L-Tryptophan <=> Indolepyruvate + L-Leucine in the cytosol. Aromatic amino acid aminotransferase tryptophan, encoded by k141_115_21.
- (S)-3-Methyl-2-oxopentanoate + L-Tryptophan <=> L-Isoleucine + Indolepyruvate in the cytosol. Aromatic amino acid aminotransferase tryptophan, encoded by k141_115_21.
- (S)-3-Methyl-2-oxopentanoate + L-Phenylalanine <=> L-Isoleucine + Phenylpyruvate in the cytosol. Aromatic amino acid aminotransferase phenylalanine, encoded by k141_115_21.
- (S)-3-Methyl-2-oxopentanoate + L-Tyrosine <=> 3-(4-Hydroxyphenyl)pyruvate + L-Isoleucine in the cytosol. Aromatic amino acid aminotransferase tyrosine, encoded by k141_115_21.
- 4-Methyl-2-oxopentanoate + L-Tyrosine <=> 3-(4-Hydroxyphenyl)pyruvate + L-Leucine in the cytosol. Aromatic amino acid aminotransferase tyrosine, encoded by k141_115_21.
- Phenylpyruvate + L-Tyrosine <=> 3-(4-Hydroxyphenyl)pyruvate + L-Phenylalanine in the cytosol. Aromatic amino acid aminotransferase tyrosine, encoded by k141_115_21.
- Indolepyruvate + L-Tyrosine <=> 3-(4-Hydroxyphenyl)pyruvate + L-Tryptophan in the cytosol. Aromatic amino acid aminotransferase tyrosine, encoded by k141_115_21.
- Glyoxylate + 2 H+ + Nicotinamide adenine dinucleotide - reduced + Ammonia => Glycine + H2O + Nicotinamide adenine dinucleotide in the cytosol. Glycine oxidoreductase (NADH), encoded by k141_133_35.
- Glycine + H2O + O2 => Glyoxylate + Hydrogen peroxide + H+ + Ammonia in the cytosol. Glycine oxidase, encoded by k141_146_26.

Genes: k141_122_12, k141_144_93, k141_131_206, k141_82_88, k141_90_29, k141_146_25, k141_133_35, k141_79_123, k141_21_32, k141_21_33, k141_221_229, k141_136_6, k141_221_9, k141_194_154, k141_157_12, k141_114_126, k141_114_128, k141_116_1, k141_217_57, k141_166_11, k141_146_26, k141_90_22, k141_88_16, k141_90_132, k141_162_63, k141_162_64, k141_90_127, k141_83_16, k141_161_20, k141_35_30, k141_147_48, k141_21_28, k141_21_34, k141_115_21